Steroid metabolism in Homo sapiens
Subsystem of SYNPD (opencobra/COBRA.papers), a genome-scale metabolic model of Homo sapiens. It holds 12 reactions and 11 genes.

reaction | equation | compartment | EC | gene rule | PMID
HSD11B1r: 11-Beta-Hydroxysteroid Dehydrogenase Type 1 | H+ + NADPH + Cortisone ⇌ NADP+ + Cortisol | endoplasmic reticulum | 1.1.1.146 | HSD11B1 or HSD11B1 | 11673786, 15466942, 7859916
HSD3A1r: 3 Alpha-Hydroxysteroid Dehydrogenase (Type 3) | H+ + NADH + 5Alpha-Androstane-3,17-Dione ⇌ Androsterone + NAD+ | endoplasmic reticulum | 1.1.1.225 | AKR1C4 | 14643063, 7650035
HSD3A2r: 3 Alpha-Hydroxysteroid Dehydrogenase (Type 3) | H+ + NADPH + 5Alpha-Androstane-3,17-Dione ⇌ Androsterone + NADP+ | endoplasmic reticulum | 1.1.1.225 | AKR1C4 | 14643063, 7650035
P45011A1m: Cytochrome P450 11A1, Mitochondrial [Precursor] | 2 Oxygen + H+ + NADPH + Cholesterol → 2 H2O + NADP+ + 4-Methylpentanal + Pregnenolone | mitochondrion | 1.14.15.67 | CYP11A1 | 16232916
UGT1A10r: UDP-Glucuronosyltransferase 1-10 Precursor, Microsomal | Bilirubin + Uridine-5'-Diphosphate-Glucuronate ⇌ Mono(Glucosyluronic Acid)Bilirubin + Uridine Diphosphate | endoplasmic reticulum | 2.4.1.17 | UGT1A8 | 7945246
21HPRGNLONE: Formation of 21-Hydroxypregnenolone | Oxygen + H+ + NADPH + Pregnenolone → H2O + NADP+ + 21-Hydroxypregnenolone | cytosol | 1.14.99.10 | CYP21A2 | 21962087
HMR_1927: HMR 1927 | Oxygen + H+ + NADPH + Cholesterol → H2O + NADP+ + Cholest-5-En-3Beta,22R-Diol | mitochondrion | 1.14.13.- | COQ6 or CYP2E1 or CYP4V2 | 9578606, 3024157
HMR_1928: 22Beta-Hydroxycholesterol:Oxygen Oxidoreductase (Side-Chain-Cleaving) | Oxygen + H+ + NADPH + Cholest-5-En-3Beta,22R-Diol → H2O + NADP+ + Cholest-5-En-3Beta,20R,22R-Triol | mitochondrion | 1.14.15.16 | CYP11A1 | 3024157, 9578606
HMR_1929: 20Alpha, 22Beta-Dihydroxycholesterol, Ferredoxin:Oxygen Oxidoreductase (Side-Chain-Cleaving) | Oxygen + H+ + NADPH + Cholest-5-En-3Beta,20R,22R-Triol → 2 H2O + NADP+ + 4-Methylpentanal + Pregnenolone | mitochondrion | 1.14.15.16 | CYP11A1 | 9578606, 3024157
HMR_1996: 11Beta-Hydroxysteroid Dehydrogenase | NADP+ + Cortisol → H+ + NADPH + Cortisone | cytosol | 1.1.1.146 | HSD11B1 | 1885595
CHSTEROLSULT: Steroid Sulfotransferase | 3'-Phosphoadenylyl Sulfate + Cholesterol → H+ + Adenosine 3,5-Bismonophosphate + Cholesterol Sulfate | cytosol | 2.8.2.2 | SULT2B1 or SULT1A3 | 12145317, 9799594
RE1100C: Steryl-Sulfatase | H2O + Cholesterol Sulfate ⇌ H+ + Cholesterol + Sulfate | cytosol | 3.1.6.2 | STS | 10049998, 1606923